One subsystem of PlantCoreMetabolism v1.3.0 (NAMlab/PlantEd), a genome-scale metabolic model of an organism or community that the file does not name: 12 reactions.

1. SERINE-O-ACETTRAN-RXN:Serine O-acetyltransferase, EC 2.3.1.30
   SER + ACETYL-COA -> ACETYLSERINE + CO-A  (cytoplasm)

2. ACSERLY-RXN:Cysteine synthase, EC 2.5.1.47
   ACETYLSERINE + HS -> ACET + 0.15 H+ + CYS  (cytoplasm)

3. SERINE-O-ACETTRAN-RXN:Serine O-acetyltransferase, EC 2.3.1.30
   ACETYL-COA + SER -> CO-A + ACETYLSERINE  (plastid)

4. ACSERLY-RXN:Cysteine synthase, EC 2.5.1.47
   ACETYLSERINE + HS -> CYS + ACET  (plastid)

5. SERINE-O-ACETTRAN-RXN:Serine O-acetyltransferase, EC 2.3.1.30
   ACETYL-COA + SER -> ACETYLSERINE + CO-A  (cytoplasm)

6. ACSERLY-RXN:Cysteine synthase, EC 2.5.1.47
   ACETYLSERINE + HS -> ACET + CYS + 0.15 H+  (cytoplasm)

7. SERINE-O-ACETTRAN-RXN:Serine O-acetyltransferase, EC 2.3.1.30
   SER + ACETYL-COA -> CO-A + ACETYLSERINE  (plastid)

8. ACSERLY-RXN:Cysteine synthase, EC 2.5.1.47
   ACETYLSERINE + HS -> CYS + ACET  (plastid)

9. SERINE-O-ACETTRAN-RXN:Serine O-acetyltransferase, EC 2.3.1.30
   ACETYL-COA + SER -> ACETYLSERINE + CO-A  (cytoplasm)

10. ACSERLY-RXN:Cysteine synthase, EC 2.5.1.47
   ACETYLSERINE + HS -> ACET + CYS + 0.15 H+  (cytoplasm)

11. SERINE-O-ACETTRAN-RXN:Serine O-acetyltransferase, EC 2.3.1.30
   SER + ACETYL-COA -> CO-A + ACETYLSERINE  (plastid)

12. ACSERLY-RXN:Cysteine synthase, EC 2.5.1.47
   ACETYLSERINE + HS -> CYS + ACET  (plastid)

Subsystem: cysteinebiosynthesisI